One subsystem of Prokaryote_Universal (emmamglass/reconstructor), a genome-scale metabolic model of an organism or community that the file does not name: 5 reactions.
The model file names no subsystems; reactions are grouped by the subsystem or pathway that their identifiers have in BiGG, VMH, KEGG or MetaCyc, so a group may be only a fragment of its pathway.

1. RXN-11244, EC 4.2.1.17
   3-(4-hydroxyphenyl)-3-hydroxy-propanoyl-CoA ⇌ H2O + 4-Coumaroyl-CoA  (cytosol)

2. RXN-11244, EC 4.2.1.17
   3-(4-hydroxyphenyl)-3-hydroxy-propanoyl-CoA ⇌ H2O + 4-Coumaroyl-CoA  (cytosol)

3. RXN-11245, EC 1.1.1.35
   NAD + 3-(4-hydroxyphenyl)-3-hydroxy-propanoyl-CoA ⇌ NADH + H+ + 3-(4-hydroxyphenyl)-3-keto-propanoyl-CoA  (cytosol)

4. RXN-11245, EC 1.1.1.35
   NAD + 3-(4-hydroxyphenyl)-3-hydroxy-propanoyl-CoA ⇌ NADH + H+ + 3-(4-hydroxyphenyl)-3-keto-propanoyl-CoA  (cytosol)

5. rxn46462_c
   NAD + 3-(4-hydroxyphenyl)-3-hydroxy-propanoyl-CoA ⇌ NADH + H+ + 4-hydroxybenzoyl-acetyl-CoA  (cytosol)

Subsystem: 4-hydroxybenzoate biosynthesis III (plants)